One subsystem of Fischerella-sp-NIES-3754 (paromita98/RECONSTRUCTION-OF-GENOME-SCALE-METABOLIC-MODEL), a genome-scale metabolic model of an organism or community that the file does not name: 5 reactions and 3 genes.

1. N6-(1,2-dicarboxyethyl)AMP AMP-lyase (fumarate-forming), EC 4.3.2.2
   Adenylosuccinate <=> AMP + Fumarate  (cytosol)
   Genes: NZ_AP017305_1_581681_582973

2. 1-(5'-Phosphoribosyl)-5-amino-4-(N-succinocarboxamide)-imidazole AMP-lyase, EC 4.3.2.2
   SAICAR <=> H+ + Fumarate + AICAR  (cytosol)
   Genes: NZ_AP017305_1_581681_582973

3. 10-Formyltetrahydrofolate:5'-phosphoribosyl-5-amino-4-imidazolecarboxamide formyltransferase, EC 2.1.2.3
   10-Formyltetrahydrofolate + AICAR <=> Tetrahydrofolate + FAICAR  (cytosol)
   Genes: NZ_AP017305_1_5167932_5169461

4. IMP 1,2-hydrolase (decyclizing), EC 3.5.4.10
   H2O + IMP <=> FAICAR  (cytosol)
   Genes: NZ_AP017305_1_5167932_5169461

5. 1-(5-Phosphoribosyl)-5-amino-4-carboxyimidazole:L-aspartate ligase (ADP-forming), EC 6.3.2.6
   ATP + L-Aspartate + 5'-Phosphoribosyl-4-carboxy-5-aminoimidazole => Phosphate + H+ + ADP + SAICAR  (cytosol)
   Genes: NZ_AP017305_1_4411045_4411758

Subsystem: inosine-5'-phosphate biosynthesis II